# Galactose metabolism - Mycoplasmoides pneumoniae 309
KEGG pathway mpm00052
Organism: Mycoplasmoides pneumoniae 309 (Prokaryotes > Bacteria > Mycoplasmatota > Mycoplasmoides)
Derived from the reference map by orthology, which does not show that the pathway is active here.
Class: Metabolism > Carbohydrate metabolism

UDP-Galf biosynthesis, UDP-Glc => UDP-Galf (module M01004, complete in this genome)
1) UDP-glucose <=> UDP-alpha-D-galactose (R00291, EC 5.1.3.2). Catalysed by UDP-glucose 4-epimerase: galE (MPNA2570).
2) UDP-alpha-D-galactose <=> UDP-alpha-D-galactofuranose (R00505, EC 5.4.99.9). Catalysed by UDP-galactopyranose mutase: glf (MPNA2780).

Further reactions
* D-Tagatose 6-phosphate <=> D-Tagatose 1,6-bisphosphate. D-Tagatose 6-phosphate + ATP <=> D-Tagatose 1,6-bisphosphate + ADP (R03236, EC 2.7.1.11). Catalysed by 6-phosphofructokinase 1: pfkA (MPNA3020).
* D-Tagatose 6-phosphate <=> D-Tagatose 1,6-bisphosphate. CTP + D-Tagatose 6-phosphate <=> CDP + D-Tagatose 1,6-bisphosphate (R03237, EC 2.7.1.11). Catalysed by 6-phosphofructokinase 1: pfkA.
* D-Tagatose 6-phosphate <=> D-Tagatose 1,6-bisphosphate. UTP + D-Tagatose 6-phosphate <=> UDP + D-Tagatose 1,6-bisphosphate (R03238, EC 2.7.1.11). Catalysed by 6-phosphofructokinase 1: pfkA.
* D-Tagatose 6-phosphate <=> D-Tagatose 1,6-bisphosphate. ITP + D-Tagatose 6-phosphate <=> IDP + D-Tagatose 1,6-bisphosphate (R03239, EC 2.7.1.11). Catalysed by 6-phosphofructokinase 1: pfkA.
* D-Glucose 1-phosphate <=> UDP-glucose. UTP + D-Glucose 1-phosphate <=> Diphosphate + UDP-glucose (R00289, EC 2.7.7.9). Catalysed by UTP--glucose-1-phosphate uridylyltransferase: gtaB (MPNA6670).

Modules complete in this genome
* UDP-Galf biosynthesis, UDP-Glc => UDP-Galf (M01004)
